AGORA 1.03 Serratia marcescens Db11: Butanoate metabolism
Organism: Serratia marcescens Db11
8 reactions and 9 genes.

1. acetolactate decarboxylase, EC 4.1.1.5
   (S)-2-Acetolactate + H+ => (R)-Acetoin + CO2  (cytosol)
   Genes: g.245248.CDS.2306

2. acetoin dehydrogenase complex
   (R)-Acetoin + CoA + NAD+ <=> acetaldehyde + Acetyl-CoA + H+ + NADH  (cytosol)

3. R R butanediol dehydrogenase, EC 1.1.1.4
   R R 2 3 Butanediol + NAD+ <=> (R)-Acetoin + H+ + NADH  (cytosol)

4. acyl-CoA dehydrogenase (butanoyl-CoA), EC 1.3.1.44, 1.3.1.9, 1.3.99.2
   crotonoyl-CoA(4-) + H+ + NADH <=> Butanoyl-CoA + NAD+  (cytosol)
   Genes: g.245248.CDS.500

5. (R)-3-Hydroxybutanoate:NAD+ oxidoreductase, EC 1.1.1.30
   (R)-3-hydroxybutyrate + NAD+ <=> acetoacetate + H+ + NADH  (cytosol)
   Genes: g.245248.CDS.4079 or g.245248.CDS.745

6. malate decarboxylating oxidoreductase (decarboxylating), EC 1.1.1.83
   D-Malate + NAD+ => CO2 + NADH + pyruvate  (cytosol)
   Genes: g.245248.CDS.3398 and g.245248.CDS.3398

7. acetoacetyl-CoA reductase reversible
   Acetoacetyl-CoA + H+ + NADPH => (S)-3-hydroxybutanoyl-CoA(4-) + NADP+  (cytosol)
   Genes: (g.245248.CDS.4159 or g.245248.CDS.1241) or (g.245248.CDS.4159 or g.245248.CDS.1241)

8. (S)-3-Hydroxybutanoyl-coa[c] 3-epimerase
   (S)-3-hydroxybutanoyl-CoA(4-) <=> (R)-3-hydroxybutanoyl-CoA(4-)  (cytosol)
   Genes: (g.245248.CDS.2035 or g.245248.CDS.4118) or (g.245248.CDS.4118 or g.245248.CDS.2035)

Genes: g.245248.CDS.2035, g.245248.CDS.4118, g.245248.CDS.2306, g.245248.CDS.500, g.245248.CDS.4079, g.245248.CDS.745, g.245248.CDS.3398, g.245248.CDS.4159, g.245248.CDS.1241